A KEGG organism pathway
Organism: Clostridium perfringens 13 (Prokaryotes > Bacteria > Clostridia > Clostridium)
Projected from a reference pathway through KEGG orthologs, so not all of it need apply to this organism.

[Genes]
  CPE2413: RNA polymerase beta subunit [K03043; EC 2.7.7.6]
  CPE2412: RNA polymerase beta' subunit [K03046; EC 2.7.7.6]
  CPE2376: RNA polymerase alpha subunit [K03040; EC 2.7.7.6]
  CPE1747: probable DNA-directed RNA polymerase omega subunit [K03060; EC 2.7.7.6]

The pathway described above: RNA polymerase - Clostridium perfringens 13
KEGG pathway cpe03020
Class: Genetic Information Processing > Transcription
